Fatty acid biosynthesis in an organism or community that the file does not name (part 2 of 3)
Subsystem of sci_primary_model (kaist-sbml/gem), a genome-scale metabolic model of an organism or community that the file does not name. It holds 214 reactions and 70 genes.

- (R)-3-Hydroxypentanoyl-[acyl-carrier protein] → trans-pent-2-enoyl-[acyl-carrier protein] + H2O in the cytoplasm. 3-hydroxyacyl-[acyl-carrier-protein] dehydratase (n-C5:0), no gene assigned.
- trans-pent-2-enoyl-[acyl-carrier protein] + Nicotinamide adenine dinucleotide - reduced + H+ → Pentanoyl-ACP (n-C5:0ACP) + Nicotinamide adenine dinucleotide in the cytoplasm. enoyl-[acyl-carrier-protein] reductase (NADH) (n-C5:0), encoded by B446_09395 or B446_27900.
- Malonyl-[acyl-carrier protein] + Pentanoyl-ACP (n-C5:0ACP) + H+ → CO2 + 3-Oxoheptanoyl-[acyl-carrier protein] + acyl carrier protein in the cytoplasm. 3-oxoacyl-[acyl-carrier-protein] synthase (n-C7:0), encoded by B446_27915 or B446_13320 or B446_17640 or B446_12475 or B446_27915 or B446_17635 or B446_13320 or B446_13325 or B446_23750 or B446_17640 or B446_12475.
- Nicotinamide adenine dinucleotide phosphate - reduced + 3-Oxoheptanoyl-[acyl-carrier protein] + H+ ⇌ Nicotinamide adenine dinucleotide phosphate + (R)-3-Hydroxyheptanoyl-[acyl-carrier protein] in the cytoplasm. 3-oxoacyl-[acyl-carrier-protein] reductase (n-C7:0), encoded by B446_09400 or B446_21210 or B446_10595 or B446_08335 or B446_13340 or B446_06940 or B446_23760 or B446_17770 or B446_10555 or B446_32370 or B446_09400 or B446_21210 or B446_12065 or B446_13340 or B446_06940 or B446_23760 or B446_26935 or B446_09515 or B446_32370 or B446_06940.
- (R)-3-Hydroxyheptanoyl-[acyl-carrier protein] → H2O + trans-hep-2-enoyl-[acyl-carrier protein] in the cytoplasm. 3-hydroxyacyl-[acyl-carrier-protein] dehydratase (n-C7:0), no gene assigned.
- trans-hep-2-enoyl-[acyl-carrier protein] + Nicotinamide adenine dinucleotide - reduced + H+ → Nicotinamide adenine dinucleotide + Heptanoyl-ACP (n-C7:0ACP) in the cytoplasm. enoyl-[acyl-carrier-protein] reductase (NADH) (n-C7:0), encoded by B446_09395 or B446_27900.
- Malonyl-[acyl-carrier protein] + Heptanoyl-ACP (n-C7:0ACP) + H+ → CO2 + 3-Oxononanoyl-[acyl-carrier protein] + acyl carrier protein in the cytoplasm. 3-oxoacyl-[acyl-carrier-protein] synthase (n-C9:0), encoded by B446_27915 or B446_13320 or B446_17640 or B446_12475 or B446_27915 or B446_17635 or B446_13320 or B446_13325 or B446_23750 or B446_17640 or B446_12475.
- Nicotinamide adenine dinucleotide phosphate - reduced + 3-Oxononanoyl-[acyl-carrier protein] + H+ ⇌ Nicotinamide adenine dinucleotide phosphate + (R)-3-Hydroxynonanoyl-[acyl-carrier protein] in the cytoplasm. 3-oxoacyl-[acyl-carrier-protein] reductase (n-C9:0), encoded by B446_09400 or B446_21210 or B446_10595 or B446_08335 or B446_13340 or B446_06940 or B446_23760 or B446_17770 or B446_10555 or B446_32370 or B446_09400 or B446_21210 or B446_12065 or B446_13340 or B446_06940 or B446_23760 or B446_26935 or B446_09515 or B446_32370 or B446_06940.
- (R)-3-Hydroxynonanoyl-[acyl-carrier protein] → H2O + trans-non-2-enoyl-[acyl-carrier protein] in the cytoplasm. 3-hydroxyacyl-[acyl-carrier-protein] dehydratase (n-C9:0), no gene assigned.
- trans-non-2-enoyl-[acyl-carrier protein] + Nicotinamide adenine dinucleotide - reduced + H+ → Nonanoyl-ACP (n-C9:0ACP) + Nicotinamide adenine dinucleotide in the cytoplasm. enoyl-[acyl-carrier-protein] reductase (NADH) (n-C9:0), encoded by B446_09395 or B446_27900.
- Nicotinamide adenine dinucleotide phosphate - reduced + trans-non-2-enoyl-[acyl-carrier protein] + H+ → Nicotinamide adenine dinucleotide phosphate + Nonanoyl-ACP (n-C9:0ACP) in the cytoplasm. enoyl-[acyl-carrier-protein] reductase (NADPH) (n-C9:0), encoded by B446_09395 or B446_27900.
- Nicotinamide adenine dinucleotide phosphate - reduced + trans-hep-2-enoyl-[acyl-carrier protein] + H+ → Nicotinamide adenine dinucleotide phosphate + Heptanoyl-ACP (n-C7:0ACP) in the cytoplasm. enoyl-[acyl-carrier-protein] reductase (NADPH) (n-C7:0), encoded by B446_09395 or B446_27900.
- trans-pent-2-enoyl-[acyl-carrier protein] + Nicotinamide adenine dinucleotide phosphate - reduced + H+ → Nicotinamide adenine dinucleotide phosphate + Pentanoyl-ACP (n-C5:0ACP) in the cytoplasm. enoyl-[acyl-carrier-protein] reductase (NADPH) (n-C5:0), encoded by B446_09395 or B446_27900.
- Malonyl-[acyl-carrier protein] + H+ + Ante-isononanoyl-ACP (ante-iso-C9:0ACP) → acyl carrier protein + 3-Oxoante-isoundecanoyl-[acyl-carrier protein] + CO2 in the cytoplasm. 3-oxoacyl-[acyl-carrier-protein] synthase (ante-iso-C11:0), encoded by B446_27915 or B446_13320 or B446_17640 or B446_12475 or B446_27915 or B446_17635 or B446_13320 or B446_13325 or B446_23750 or B446_17640 or B446_12475.
- 3-Oxoante-isoundecanoyl-[acyl-carrier protein] + Nicotinamide adenine dinucleotide phosphate - reduced + H+ ⇌ Nicotinamide adenine dinucleotide phosphate + (R)-3-Hydroxyante-isoundecanoyl-[acyl-carrier protein] in the cytoplasm. 3-oxoacyl-[acyl-carrier-protein] reductase (ante-iso-C11:0), encoded by B446_09400 or B446_21210 or B446_10595 or B446_08335 or B446_13340 or B446_06940 or B446_23760 or B446_17770 or B446_10555 or B446_32370 or B446_09400 or B446_21210 or B446_12065 or B446_13340 or B446_06940 or B446_23760 or B446_26935 or B446_09515 or B446_32370 or B446_06940.
- (R)-3-Hydroxyante-isoundecanoyl-[acyl-carrier protein] → trans-ante-isoundec-2-enoyl-[acyl-carrier protein] + H2O in the cytoplasm. 3-hydroxyacyl-[acyl-carrier-protein] dehydratase (ante-iso-C11:0), no gene assigned.
- trans-ante-isoundec-2-enoyl-[acyl-carrier protein] + Nicotinamide adenine dinucleotide - reduced + H+ → Nicotinamide adenine dinucleotide + Ante-isoundecanoyl-ACP (ante-iso-C11:0ACP) in the cytoplasm. enoyl-[acyl-carrier-protein] reductase (NADH) (ante-iso-C11:0), encoded by B446_09395 or B446_27900.
- Malonyl-[acyl-carrier protein] + H+ + Ante-isoundecanoyl-ACP (ante-iso-C11:0ACP) → CO2 + 3-Oxoante-isotridecanoyl-[acyl-carrier protein] + acyl carrier protein in the cytoplasm. 3-oxoacyl-[acyl-carrier-protein] synthase (ante-iso-C13:0), encoded by B446_27915 or B446_13320 or B446_17640 or B446_12475 or B446_27915 or B446_17635 or B446_13320 or B446_13325 or B446_23750 or B446_17640 or B446_12475.
- Nicotinamide adenine dinucleotide phosphate - reduced + 3-Oxoante-isotridecanoyl-[acyl-carrier protein] + H+ ⇌ Nicotinamide adenine dinucleotide phosphate + (R)-3-Hydroxyante-isotridecanoyl-[acyl-carrier protein] in the cytoplasm. 3-oxoacyl-[acyl-carrier-protein] reductase (ante-iso-C13:0), encoded by B446_09400 or B446_21210 or B446_10595 or B446_08335 or B446_13340 or B446_06940 or B446_23760 or B446_17770 or B446_10555 or B446_32370 or B446_09400 or B446_21210 or B446_12065 or B446_13340 or B446_06940 or B446_23760 or B446_26935 or B446_09515 or B446_32370 or B446_06940.
- (R)-3-Hydroxyante-isotridecanoyl-[acyl-carrier protein] → H2O + trans-ante-isotridec-2-enoyl-[acyl-carrier protein] in the cytoplasm. 3-hydroxyacyl-[acyl-carrier-protein] dehydratase (ante-iso-C13:0), no gene assigned.
- trans-ante-isotridec-2-enoyl-[acyl-carrier protein] + H+ + Nicotinamide adenine dinucleotide - reduced → Ante-isotridecanoyl-ACP (ante-iso-C13:0ACP) + Nicotinamide adenine dinucleotide in the cytoplasm. enoyl-[acyl-carrier-protein] reductase (NADH) (ante-iso-C13:0), encoded by B446_09395 or B446_27900.
- Malonyl-[acyl-carrier protein] + H+ + Ante-isotridecanoyl-ACP (ante-iso-C13:0ACP) → 3-Oxoante-isopentadecanoyl-[acyl-carrier protein] + CO2 + acyl carrier protein in the cytoplasm. 3-oxoacyl-[acyl-carrier-protein] synthase (ante-iso-C15:0), encoded by B446_27915 or B446_13320 or B446_17640 or B446_12475 or B446_27915 or B446_17635 or B446_13320 or B446_13325 or B446_23750 or B446_17640 or B446_12475.
- Nicotinamide adenine dinucleotide phosphate - reduced + 3-Oxoante-isopentadecanoyl-[acyl-carrier protein] + H+ ⇌ Nicotinamide adenine dinucleotide phosphate + (R)-3-Hydroxyante-isopentadecanoyl-[acyl-carrier protein] in the cytoplasm. 3-oxoacyl-[acyl-carrier-protein] reductase (ante-iso-C15:0), encoded by B446_09400 or B446_21210 or B446_10595 or B446_08335 or B446_13340 or B446_06940 or B446_23760 or B446_17770 or B446_10555 or B446_32370 or B446_09400 or B446_21210 or B446_12065 or B446_13340 or B446_06940 or B446_23760 or B446_26935 or B446_09515 or B446_32370 or B446_06940.
- (R)-3-Hydroxyante-isopentadecanoyl-[acyl-carrier protein] → H2O + trans-ante-isopentadec-2-enoyl-[acyl-carrier protein] in the cytoplasm. 3-hydroxyacyl-[acyl-carrier-protein] dehydratase (ante-iso-C15:0), no gene assigned.
- trans-ante-isopentadec-2-enoyl-[acyl-carrier protein] + H+ + Nicotinamide adenine dinucleotide - reduced → Ante-isopentadecanoyl-ACP (ante-iso-C15:0ACP) + Nicotinamide adenine dinucleotide in the cytoplasm. enoyl-[acyl-carrier-protein] reductase (NADH) (ante-iso-C15:0), encoded by B446_09395 or B446_27900.
- Ante-isopentadecanoyl-ACP (ante-iso-C15:0ACP) + H+ + Malonyl-[acyl-carrier protein] → CO2 + 3-Oxoante-isoheptadecanoyl-[acyl-carrier protein] + acyl carrier protein in the cytoplasm. 3-oxoacyl-[acyl-carrier-protein] synthase (ante-iso-C17:0), encoded by B446_27915 or B446_13320 or B446_17640 or B446_12475 or B446_27915 or B446_17635 or B446_13320 or B446_13325 or B446_23750 or B446_17640 or B446_12475.
- Nicotinamide adenine dinucleotide phosphate - reduced + H+ + 3-Oxoante-isoheptadecanoyl-[acyl-carrier protein] ⇌ Nicotinamide adenine dinucleotide phosphate + (R)-3-Hydroxyante-isoheptadecanoyl-[acyl-carrier protein] in the cytoplasm. 3-oxoacyl-[acyl-carrier-protein] reductase (ante-iso-C17:0), encoded by B446_09400 or B446_21210 or B446_10595 or B446_08335 or B446_13340 or B446_06940 or B446_23760 or B446_17770 or B446_10555 or B446_32370 or B446_09400 or B446_21210 or B446_12065 or B446_13340 or B446_06940 or B446_23760 or B446_26935 or B446_09515 or B446_32370 or B446_06940.
- (R)-3-Hydroxyante-isoheptadecanoyl-[acyl-carrier protein] → H2O + trans-ante-isoheptadec-2-enoyl-[acyl-carrier protein] in the cytoplasm. 3-hydroxyacyl-[acyl-carrier-protein] dehydratase (ante-iso-C17:0), no gene assigned.
- trans-ante-isoheptadec-2-enoyl-[acyl-carrier protein] + Nicotinamide adenine dinucleotide - reduced + H+ → Ante-isoheptadecanoyl-ACP (ante-iso-C17:0ACP) + Nicotinamide adenine dinucleotide in the cytoplasm. enoyl-[acyl-carrier-protein] reductase (NADH) (ante-iso-C17:0), encoded by B446_09395 or B446_27900.
- Nicotinamide adenine dinucleotide phosphate - reduced + trans-ante-isoheptadec-2-enoyl-[acyl-carrier protein] + H+ → Nicotinamide adenine dinucleotide phosphate + Ante-isoheptadecanoyl-ACP (ante-iso-C17:0ACP) in the cytoplasm. enoyl-[acyl-carrier-protein] reductase (NADPH) (ante-iso-C17:0), encoded by B446_09395 or B446_27900.
- Nicotinamide adenine dinucleotide phosphate - reduced + trans-ante-isopentadec-2-enoyl-[acyl-carrier protein] + H+ → Nicotinamide adenine dinucleotide phosphate + Ante-isopentadecanoyl-ACP (ante-iso-C15:0ACP) in the cytoplasm. enoyl-[acyl-carrier-protein] reductase (NADPH) (ante-iso-C15:0), encoded by B446_09395 or B446_27900.
- Nicotinamide adenine dinucleotide phosphate - reduced + trans-ante-isotridec-2-enoyl-[acyl-carrier protein] + H+ → Nicotinamide adenine dinucleotide phosphate + Ante-isotridecanoyl-ACP (ante-iso-C13:0ACP) in the cytoplasm. enoyl-[acyl-carrier-protein] reductase (NADPH) (ante-iso-C13:0), encoded by B446_09395 or B446_27900.
- Nicotinamide adenine dinucleotide phosphate - reduced + trans-ante-isoundec-2-enoyl-[acyl-carrier protein] + H+ → Nicotinamide adenine dinucleotide phosphate + Ante-isoundecanoyl-ACP (ante-iso-C11:0ACP) in the cytoplasm. enoyl-[acyl-carrier-protein] reductase (NADPH) (ante-iso-C11:0), encoded by B446_09395 or B446_27900.
- Malonyl-[acyl-carrier protein] + H+ + Ante-isovaleryl-ACP (ante-iso-C5:0ACP) → acyl carrier protein + CO2 + 3-Oxoante-isoheptanoyl-[acyl-carrier protein] in the cytoplasm. 3-oxoacyl-[acyl-carrier-protein] synthase (ante-iso-C7:0), encoded by B446_27915 or B446_13320 or B446_17640 or B446_12475 or B446_27915 or B446_17635 or B446_13320 or B446_13325 or B446_23750 or B446_17640 or B446_12475.
- 3-Oxoante-isoheptanoyl-[acyl-carrier protein] + Nicotinamide adenine dinucleotide phosphate - reduced + H+ ⇌ Nicotinamide adenine dinucleotide phosphate + (R)-3-Hydroxyante-isoheptanoyl-[acyl-carrier protein] in the cytoplasm. 3-oxoacyl-[acyl-carrier-protein] reductase (ante-iso-C7:0), encoded by B446_09400 or B446_21210 or B446_10595 or B446_08335 or B446_13340 or B446_06940 or B446_23760 or B446_17770 or B446_10555 or B446_32370 or B446_09400 or B446_21210 or B446_12065 or B446_13340 or B446_06940 or B446_23760 or B446_26935 or B446_09515 or B446_32370 or B446_06940.
- (R)-3-Hydroxyante-isoheptanoyl-[acyl-carrier protein] → H2O + trans-ante-isohep-2-enoyl-[acyl-carrier protein] in the cytoplasm. 3-hydroxyacyl-[acyl-carrier-protein] dehydratase (ante-iso-C7:0), no gene assigned.
- trans-ante-isohep-2-enoyl-[acyl-carrier protein] + Nicotinamide adenine dinucleotide - reduced + H+ → Ante-isoheptanoyl-ACP (ante-iso-C7:0ACP) + Nicotinamide adenine dinucleotide in the cytoplasm. enoyl-[acyl-carrier-protein] reductase (NADH) (ante-iso-C7:0), encoded by B446_09395 or B446_27900.
- Malonyl-[acyl-carrier protein] + Ante-isoheptanoyl-ACP (ante-iso-C7:0ACP) + H+ → acyl carrier protein + 3-Oxoante-isononanoyl-[acyl-carrier protein] + CO2 in the cytoplasm. 3-oxoacyl-[acyl-carrier-protein] synthase (ante-iso-C9:0), encoded by B446_27915 or B446_13320 or B446_17640 or B446_12475 or B446_27915 or B446_17635 or B446_13320 or B446_13325 or B446_23750 or B446_17640 or B446_12475.
- Nicotinamide adenine dinucleotide phosphate - reduced + 3-Oxoante-isononanoyl-[acyl-carrier protein] + H+ ⇌ Nicotinamide adenine dinucleotide phosphate + (R)-3-Hydroxyante-isononanoyl-[acyl-carrier protein] in the cytoplasm. 3-oxoacyl-[acyl-carrier-protein] reductase (ante-iso-C9:0), encoded by B446_09400 or B446_21210 or B446_10595 or B446_08335 or B446_13340 or B446_06940 or B446_23760 or B446_17770 or B446_10555 or B446_32370 or B446_09400 or B446_21210 or B446_12065 or B446_13340 or B446_06940 or B446_23760 or B446_26935 or B446_09515 or B446_32370 or B446_06940.
- (R)-3-Hydroxyante-isononanoyl-[acyl-carrier protein] → H2O + trans-ante-isonon-2-enoyl-[acyl-carrier protein] in the cytoplasm. 3-hydroxyacyl-[acyl-carrier-protein] dehydratase (ante-iso-C9:0), no gene assigned.
- trans-ante-isonon-2-enoyl-[acyl-carrier protein] + Nicotinamide adenine dinucleotide - reduced + H+ → Ante-isononanoyl-ACP (ante-iso-C9:0ACP) + Nicotinamide adenine dinucleotide in the cytoplasm. enoyl-[acyl-carrier-protein] reductase (NADH) (ante-iso-C9:0), encoded by B446_09395 or B446_27900.
- Nicotinamide adenine dinucleotide phosphate - reduced + trans-ante-isonon-2-enoyl-[acyl-carrier protein] + H+ → Nicotinamide adenine dinucleotide phosphate + Ante-isononanoyl-ACP (ante-iso-C9:0ACP) in the cytoplasm. enoyl-[acyl-carrier-protein] reductase (NADPH) (ante-iso-C9:0), encoded by B446_09395 or B446_27900.
- Nicotinamide adenine dinucleotide phosphate - reduced + trans-ante-isohep-2-enoyl-[acyl-carrier protein] + H+ → Nicotinamide adenine dinucleotide phosphate + Ante-isoheptanoyl-ACP (ante-iso-C7:0ACP) in the cytoplasm. enoyl-[acyl-carrier-protein] reductase (NADPH) (ante-iso-C7:0), encoded by B446_09395 or B446_27900.
- Malonyl-[acyl-carrier protein] + H+ + Isooctanoyl-ACP (iso-C8:0ACP) → CO2 + 3-Oxoisodecanoyl-[acyl-carrier protein] + acyl carrier protein in the cytoplasm. 3-oxoacyl-[acyl-carrier-protein] synthase (iso-C10:0), encoded by B446_27915 or B446_13320 or B446_17640 or B446_12475 or B446_27915 or B446_17635 or B446_13320 or B446_13325 or B446_23750 or B446_17640 or B446_12475.
- Nicotinamide adenine dinucleotide phosphate - reduced + 3-Oxoisodecanoyl-[acyl-carrier protein] + H+ ⇌ Nicotinamide adenine dinucleotide phosphate + (R)-3-Hydroxyisodecanoyl-[acyl-carrier protein] in the cytoplasm. 3-oxoacyl-[acyl-carrier-protein] reductase (iso-C10:0), encoded by B446_09400 or B446_21210 or B446_10595 or B446_08335 or B446_13340 or B446_06940 or B446_23760 or B446_17770 or B446_10555 or B446_32370 or B446_09400 or B446_21210 or B446_12065 or B446_13340 or B446_06940 or B446_23760 or B446_26935 or B446_09515 or B446_32370 or B446_06940.
- (R)-3-Hydroxyisodecanoyl-[acyl-carrier protein] → H2O + trans-isodec-2-enoyl-[acyl-carrier protein] in the cytoplasm. 3-hydroxyacyl-[acyl-carrier-protein] dehydratase (iso-C10:0), no gene assigned.
- trans-isodec-2-enoyl-[acyl-carrier protein] + H+ + Nicotinamide adenine dinucleotide - reduced → Isodecanoyl-ACP (iso-C10:0ACP) + Nicotinamide adenine dinucleotide in the cytoplasm. enoyl-[acyl-carrier-protein] reductase (NADH) (iso-C10:0), encoded by B446_09395 or B446_27900.
- Isodecanoyl-ACP (iso-C10:0ACP) + Malonyl-[acyl-carrier protein] + H+ → CO2 + 3-Oxoisododecanoyl-[acyl-carrier protein] + acyl carrier protein in the cytoplasm. 3-oxoacyl-[acyl-carrier-protein] synthase (iso-C12:0), encoded by B446_27915 or B446_13320 or B446_17640 or B446_12475 or B446_27915 or B446_17635 or B446_13320 or B446_13325 or B446_23750 or B446_17640 or B446_12475.
- Nicotinamide adenine dinucleotide phosphate - reduced + 3-Oxoisododecanoyl-[acyl-carrier protein] + H+ ⇌ Nicotinamide adenine dinucleotide phosphate + (R)-3-Hydroxyisododecanoyl-[acyl-carrier protein] in the cytoplasm. 3-oxoacyl-[acyl-carrier-protein] reductase (iso-C12:0), encoded by B446_09400 or B446_21210 or B446_10595 or B446_08335 or B446_13340 or B446_06940 or B446_23760 or B446_17770 or B446_10555 or B446_32370 or B446_09400 or B446_21210 or B446_12065 or B446_13340 or B446_06940 or B446_23760 or B446_26935 or B446_09515 or B446_32370 or B446_06940.
- (R)-3-Hydroxyisododecanoyl-[acyl-carrier protein] → trans-isododec-2-enoyl-[acyl-carrier protein] + H2O in the cytoplasm. 3-hydroxyacyl-[acyl-carrier-protein] dehydratase (iso-C12:0), no gene assigned.
- H+ + Nicotinamide adenine dinucleotide - reduced + trans-isododec-2-enoyl-[acyl-carrier protein] → Nicotinamide adenine dinucleotide + Isododecanoyl-ACP (iso-C12:0ACP) in the cytoplasm. enoyl-[acyl-carrier-protein] reductase (NADH) (iso-C12:0), encoded by B446_09395 or B446_27900.
- Malonyl-[acyl-carrier protein] + H+ + Isododecanoyl-ACP (iso-C12:0ACP) → acyl carrier protein + 3-Oxoisotetradecanoyl-[acyl-carrier protein] + CO2 in the cytoplasm. 3-oxoacyl-[acyl-carrier-protein] synthase (iso-C14:0), encoded by B446_27915 or B446_13320 or B446_17640 or B446_12475 or B446_27915 or B446_17635 or B446_13320 or B446_13325 or B446_23750 or B446_17640 or B446_12475.
- Nicotinamide adenine dinucleotide phosphate - reduced + 3-Oxoisotetradecanoyl-[acyl-carrier protein] + H+ ⇌ Nicotinamide adenine dinucleotide phosphate + (R)-3-Hydroxyisotetradecanoyl-[acyl-carrier protein] in the cytoplasm. 3-oxoacyl-[acyl-carrier-protein] reductase (iso-C14:0), encoded by B446_09400 or B446_21210 or B446_10595 or B446_08335 or B446_13340 or B446_06940 or B446_23760 or B446_17770 or B446_10555 or B446_32370 or B446_09400 or B446_21210 or B446_12065 or B446_13340 or B446_06940 or B446_23760 or B446_26935 or B446_09515 or B446_32370 or B446_06940.
- (R)-3-Hydroxyisotetradecanoyl-[acyl-carrier protein] → H2O + trans-isoetradec-2-enoyl-[acyl-carrier protein] in the cytoplasm. 3-hydroxyacyl-[acyl-carrier-protein] dehydratase (iso-C14:0), no gene assigned.
- trans-isoetradec-2-enoyl-[acyl-carrier protein] + H+ + Nicotinamide adenine dinucleotide - reduced → Nicotinamide adenine dinucleotide + Isomyristoyl-ACP (iso-C14:0ACP) in the cytoplasm. enoyl-[acyl-carrier-protein] reductase (NADH) (iso-C14:0), encoded by B446_09395 or B446_27900.
- Malonyl-[acyl-carrier protein] + H+ + Isomyristoyl-ACP (iso-C14:0ACP) → acyl carrier protein + 3-Oxoisohexadecanoyl-[acyl-carrier protein] + CO2 in the cytoplasm. 3-oxoacyl-[acyl-carrier-protein] synthase (iso-C16:0), encoded by B446_27915 or B446_13320 or B446_17640 or B446_12475 or B446_27915 or B446_17635 or B446_13320 or B446_13325 or B446_23750 or B446_17640 or B446_12475.
- Nicotinamide adenine dinucleotide phosphate - reduced + H+ + 3-Oxoisohexadecanoyl-[acyl-carrier protein] ⇌ Nicotinamide adenine dinucleotide phosphate + R-3-hydroxyisopalmitoyl-[acyl-carrier protein] in the cytoplasm. 3-oxoacyl-[acyl-carrier-protein] reductase (iso-C16:0), encoded by B446_09400 or B446_21210 or B446_10595 or B446_08335 or B446_13340 or B446_06940 or B446_23760 or B446_17770 or B446_10555 or B446_32370 or B446_09400 or B446_21210 or B446_12065 or B446_13340 or B446_06940 or B446_23760 or B446_26935 or B446_09515 or B446_32370 or B446_06940.
- R-3-hydroxyisopalmitoyl-[acyl-carrier protein] → H2O + trans-isohexadec-2-enoyl-[acyl-carrier protein] in the cytoplasm. 3-hydroxyacyl-[acyl-carrier-protein] dehydratase (iso-C16:0), no gene assigned.
- trans-isohexadec-2-enoyl-[acyl-carrier protein] + H+ + Nicotinamide adenine dinucleotide - reduced → Nicotinamide adenine dinucleotide + Isopalmitoyl-ACP (iso-C16:0ACP) in the cytoplasm. enoyl-[acyl-carrier-protein] reductase (NADH) (iso-C16:0), encoded by B446_09395 or B446_27900.
- Malonyl-[acyl-carrier protein] + H+ + Isopalmitoyl-ACP (iso-C16:0ACP) → CO2 + 3-Oxoisooctadecanoyl-[acyl-carrier protein] + acyl carrier protein in the cytoplasm. 3-oxoacyl-[acyl-carrier-protein] synthase (iso-C18:0), encoded by B446_27915 or B446_13320 or B446_17640 or B446_12475 or B446_27915 or B446_17635 or B446_13320 or B446_13325 or B446_23750 or B446_17640 or B446_12475.
- Nicotinamide adenine dinucleotide phosphate - reduced + 3-Oxoisooctadecanoyl-[acyl-carrier protein] + H+ ⇌ Nicotinamide adenine dinucleotide phosphate + (R)-3-Hydroxyisooctadecanoyl-[acyl-carrier protein] in the cytoplasm. 3-oxoacyl-[acyl-carrier-protein] reductase (iso-C18:0), encoded by B446_09400 or B446_21210 or B446_10595 or B446_08335 or B446_13340 or B446_06940 or B446_23760 or B446_17770 or B446_10555 or B446_32370 or B446_09400 or B446_21210 or B446_12065 or B446_13340 or B446_06940 or B446_23760 or B446_26935 or B446_09515 or B446_32370 or B446_06940.
- Nicotinamide adenine dinucleotide phosphate - reduced + trans-isohexadec-2-enoyl-[acyl-carrier protein] + H+ → Nicotinamide adenine dinucleotide phosphate + Isopalmitoyl-ACP (iso-C16:0ACP) in the cytoplasm. enoyl-[acyl-carrier-protein] reductase (NADPH) (iso-C16:0), encoded by B446_09395 or B446_27900.
- Nicotinamide adenine dinucleotide phosphate - reduced + trans-isoetradec-2-enoyl-[acyl-carrier protein] + H+ → Nicotinamide adenine dinucleotide phosphate + Isomyristoyl-ACP (iso-C14:0ACP) in the cytoplasm. enoyl-[acyl-carrier-protein] reductase (NADPH) (iso-C14:0), encoded by B446_09395 or B446_27900.
- Nicotinamide adenine dinucleotide phosphate - reduced + trans-isododec-2-enoyl-[acyl-carrier protein] + H+ → Nicotinamide adenine dinucleotide phosphate + Isododecanoyl-ACP (iso-C12:0ACP) in the cytoplasm. enoyl-[acyl-carrier-protein] reductase (NADPH) (iso-C12:0), encoded by B446_09395 or B446_27900.
- Nicotinamide adenine dinucleotide phosphate - reduced + trans-isodec-2-enoyl-[acyl-carrier protein] + H+ → Nicotinamide adenine dinucleotide phosphate + Isodecanoyl-ACP (iso-C10:0ACP) in the cytoplasm. enoyl-[acyl-carrier-protein] reductase (NADPH) (iso-C10:0), encoded by B446_09395 or B446_27900.
- Isononanoyl-ACP (iso-C9:0ACP) + H+ + Malonyl-[acyl-carrier protein] → acyl carrier protein + 3-Oxoisoundecanoyl-[acyl-carrier protein] + CO2 in the cytoplasm. 3-oxoacyl-[acyl-carrier-protein] synthase (iso-C11:0), encoded by B446_27915 or B446_13320 or B446_17640 or B446_12475 or B446_27915 or B446_17635 or B446_13320 or B446_13325 or B446_23750 or B446_17640 or B446_12475.
- Nicotinamide adenine dinucleotide phosphate - reduced + 3-Oxoisoundecanoyl-[acyl-carrier protein] + H+ ⇌ Nicotinamide adenine dinucleotide phosphate + (R)-3-Hydroxyisoundecanoyl-[acyl-carrier protein] in the cytoplasm. 3-oxoacyl-[acyl-carrier-protein] reductase (iso-C11:0), encoded by B446_09400 or B446_21210 or B446_10595 or B446_08335 or B446_13340 or B446_06940 or B446_23760 or B446_17770 or B446_10555 or B446_32370 or B446_09400 or B446_21210 or B446_12065 or B446_13340 or B446_06940 or B446_23760 or B446_26935 or B446_09515 or B446_32370 or B446_06940.
- (R)-3-Hydroxyisoundecanoyl-[acyl-carrier protein] → trans-isoundec-2-enoyl-[acyl-carrier protein] + H2O in the cytoplasm. 3-hydroxyacyl-[acyl-carrier-protein] dehydratase (iso-C11:0), no gene assigned.
- trans-isoundec-2-enoyl-[acyl-carrier protein] + H+ + Nicotinamide adenine dinucleotide - reduced → Isoundecanoyl-ACP (iso-C11:0ACP) + Nicotinamide adenine dinucleotide in the cytoplasm. enoyl-[acyl-carrier-protein] reductase (NADH) (iso-C11:0), encoded by B446_09395 or B446_27900.
- Isoundecanoyl-ACP (iso-C11:0ACP) + Malonyl-[acyl-carrier protein] + H+ → acyl carrier protein + 3-Oxoisotridecanoyl-[acyl-carrier protein] + CO2 in the cytoplasm. 3-oxoacyl-[acyl-carrier-protein] synthase (iso-C13:0), encoded by B446_27915 or B446_13320 or B446_17640 or B446_12475 or B446_27915 or B446_17635 or B446_13320 or B446_13325 or B446_23750 or B446_17640 or B446_12475.
- 3-Oxoisotridecanoyl-[acyl-carrier protein] + Nicotinamide adenine dinucleotide phosphate - reduced + H+ ⇌ Nicotinamide adenine dinucleotide phosphate + (R)-3-Hydroxyisotridecanoyl-[acyl-carrier protein] in the cytoplasm. 3-oxoacyl-[acyl-carrier-protein] reductase (iso-C13:0), encoded by B446_09400 or B446_21210 or B446_10595 or B446_08335 or B446_13340 or B446_06940 or B446_23760 or B446_17770 or B446_10555 or B446_32370 or B446_09400 or B446_21210 or B446_12065 or B446_13340 or B446_06940 or B446_23760 or B446_26935 or B446_09515 or B446_32370 or B446_06940.
- (R)-3-Hydroxyisotridecanoyl-[acyl-carrier protein] → H2O + trans-isotridec-2-enoyl-[acyl-carrier protein] in the cytoplasm. 3-hydroxyacyl-[acyl-carrier-protein] dehydratase (iso-C13:0), no gene assigned.
- trans-isotridec-2-enoyl-[acyl-carrier protein] + Nicotinamide adenine dinucleotide - reduced + H+ → Isotridecanoyl-ACP (iso-C13:0ACP) + Nicotinamide adenine dinucleotide in the cytoplasm. enoyl-[acyl-carrier-protein] reductase (NADH) (iso-C13:0), encoded by B446_09395 or B446_27900.
- Malonyl-[acyl-carrier protein] + H+ + Isotridecanoyl-ACP (iso-C13:0ACP) → CO2 + 3-Oxoisopentadecanoyl-[acyl-carrier protein] + acyl carrier protein in the cytoplasm. 3-oxoacyl-[acyl-carrier-protein] synthase (iso-C15:0), encoded by B446_27915 or B446_13320 or B446_17640 or B446_12475 or B446_27915 or B446_17635 or B446_13320 or B446_13325 or B446_23750 or B446_17640 or B446_12475.
- Nicotinamide adenine dinucleotide phosphate - reduced + 3-Oxoisopentadecanoyl-[acyl-carrier protein] + H+ ⇌ Nicotinamide adenine dinucleotide phosphate + (R)-3-Hydroxyisopentadecanoyl-[acyl-carrier protein] in the cytoplasm. 3-oxoacyl-[acyl-carrier-protein] reductase (iso-C15:0), encoded by B446_09400 or B446_21210 or B446_10595 or B446_08335 or B446_13340 or B446_06940 or B446_23760 or B446_17770 or B446_10555 or B446_32370 or B446_09400 or B446_21210 or B446_12065 or B446_13340 or B446_06940 or B446_23760 or B446_26935 or B446_09515 or B446_32370 or B446_06940.
- (R)-3-Hydroxyisopentadecanoyl-[acyl-carrier protein] → H2O + trans-isopentadec-2-enoyl-[acyl-carrier protein] in the cytoplasm. 3-hydroxyacyl-[acyl-carrier-protein] dehydratase (iso-C15:0), no gene assigned.